AGORA 1.03 Paraprevotella xylaniphila YIT 11841: Glycerophospholipid metabolism
Organism: Paraprevotella xylaniphila YIT 11841
93 reactions and 13 genes.

1. 1-tetradecanoyl-sn-glycerol 3-phosphate O-acyltransferase (n-C12:0) (AGPAT120), EC 2.3.1.51
   1-acyl-sn-glycerol 3-phosphate(2-) + Dodecanoyl-ACP (n-C12:0ACP) → acyl carrier protein + 1,2-didodecanoyl-sn-glycerol 3-phosphate  (cytosol)
   Genes: g.3278.peg.6

2. 2-methylbutanoyl-CoA[acyl-carrier-protein] transferase (2MBCOATA)
   2-methylbutanoyl-CoA(4-) + acyl carrier protein ⇌ 2-methylbutanoyl-ACP,2-methylbutyryl-ACP + CoA  (cytosol)
   Genes: g.3278.peg.2450

3. 14-methyl-hexa-decanoyl-ACP[acyl-carrier-protein] transferase (AIHPDCOATA)
   14-methyl-hexa-decanoyl-ACP + CoA ⇌ acyl carrier protein + fa12coa,Anteiso-C17:0 CoA Anteisoheptadecanoyl-CoA  (cytosol)
   Genes: g.3278.peg.2450

4. 12-methyl-tetra-decanoyl-ACP[acyl-carrier-protein] transferase (AIPDCOATA)
   12-methyl-tetra-decanoyl-ACP + CoA ⇌ acyl carrier protein + fa4coa,Anteiso-C15:0 CoA Anteisopentadecanoyl-CoA  (cytosol)
   Genes: g.3278.peg.2450

5. 2-methylpropionyl-CoA[acyl-carrier-protein] transferase (IBCOATA)
   acyl carrier protein + isobutyryl-CoA(4-) ⇌ 2-methylpropionyl-ACP,isobutyryl-ACP + CoA  (cytosol)
   Genes: g.3278.peg.2450

6. 14-methyl-pentadecanoyl-ACP[acyl-carrier-protein] transferase (IHDCOATA)
   14-methyl-pentadecanoyl-ACP + CoA ⇌ acyl carrier protein + fa6coa,Iso-C16:0 CoA Isohexadecanoyl-CoA  (cytosol)
   Genes: g.3278.peg.2450

7. 15-methyl-hexa-decanoyl-ACP[acyl-carrier-protein] transferase (IHPDCOATA)
   15-methyl-hexa-decanoyl-ACP + CoA ⇌ acyl carrier protein + fa11coa, Iso-C17:0 CoA Isoheptadecanoyl-CoA  (cytosol)
   Genes: g.3278.peg.2450

8. 13-methyl-tetra-decanoyl-ACP[acyl-carrier-protein] transferase (IPDCOATA)
   13-methyl-tetra-decanoyl-ACP + CoA ⇌ acyl carrier protein + fa3coa,Iso-C15:0 CoA Isopentadecanoyl-CoA  (cytosol)
   Genes: g.3278.peg.2450

9. 12-methyl-tridecanoyl-ACP[acyl-carrier-protein] transferase (ITDCOATA)
   12-methyl-tridecanoyl-ACP + CoA ⇌ acyl carrier protein + fa1coa,Iso-C14:0 CoA Isotetradecanoyl-CoA  (cytosol)
   Genes: g.3278.peg.2450

10. 3-methylbutanoyl-CoA[acyl-carrier-protein] transferase (IVCOATA)
   acyl carrier protein + Isovaleryl-CoA ⇌ 3-methylbutanoyl-ACP,isovaleryl-ACP + CoA  (cytosol)
   Genes: g.3278.peg.2450

11. hexadecanoyl-ACP[acyl-carrier-protein] transferase (PMTCOATA)
   CoA + Palmitoyl-ACP (n-C16:0ACP) ⇌ acyl carrier protein + Palmitoyl-CoA (n-C16:0CoA)  (cytosol)
   Genes: g.3278.peg.2450

12. stearyl-ACP[acyl-carrier-protein] transferase (STCOATA)
   CoA + Octadecanoyl-ACP (n-C18:0ACP) ⇌ acyl carrier protein + Stearoyl-CoA (n-C18:0CoA)  (cytosol)
   Genes: g.3278.peg.2450

13. tetradecanoyl-ACP[acyl-carrier-protein] transferase (TDCOATA)
   CoA + Myristoyl-ACP (n-C14:0ACP) ⇌ acyl carrier protein + Tetradecanoyl-CoA (n-C14:0CoA)  (cytosol)
   Genes: g.3278.peg.2450

14. myristoyl-1-acylglycerol-3-phosphate O-acyltransferase (ACOAAGPAT140)
   1-tetradecanoyl-sn-glycerol 3-phosphate + Tetradecanoyl-CoA (n-C14:0CoA) → CoA + 1,2-ditetradecanoyl-sn-glycerol 3-phosphate  (cytosol)
   Genes: g.3278.peg.6

15. CDP-diacylglycerol synthetase (n-C14:0) (DASYN140), EC 2.7.7.41
   CTP + H+ + 1,2-ditetradecanoyl-sn-glycerol 3-phosphate → CDP-1,2-ditetradecanoylglycerol + Diphosphate  (cytosol)
   Genes: g.3278.peg.2138

16. Phosphatidylserine syntase (n-C14:0) (PSSA140)
   CDP-1,2-ditetradecanoylglycerol + L-serine → CMP + H+ + phosphatidylserine (ditetradecanoyl, n-C14:0)  (cytosol)
   Genes: g.3278.peg.2633

17. Phosphatidylserine decarboxylase (n-C14:0) (PSD140)
   H+ + phosphatidylserine (ditetradecanoyl, n-C14:0) → CO2 + phosphatidylethanolamine (ditetradecanoyl, n-C14:0)  (cytosol)
   Genes: g.3278.peg.2957

18. stearoyl-1-acylglycerol-3-phosphate O-acyltransferase (ACOAAGPAT180)
   1-octadecanoyl-sn-glycerol 3-phosphate + Stearoyl-CoA (n-C18:0CoA) → CoA + 1,2-dioctadecanoyl-sn-glycerol 3-phosphate  (cytosol)
   Genes: g.3278.peg.6

19. CDP-diacylglycerol synthetase (n-C18:0) (DASYN180), EC 2.7.7.41
   CTP + H+ + 1,2-dioctadecanoyl-sn-glycerol 3-phosphate → CDP-1,2-dioctadecanoylglycerol + Diphosphate  (cytosol)
   Genes: g.3278.peg.2138

20. Phosphatidylglycerol synthase (n-C18:0) (PGSA180), EC 2.7.8.5
   CDP-1,2-dioctadecanoylglycerol + Glycerol 3-phosphate → CMP + H+ + Phosphatidylglycerophosphate (dioctadecanoyl, n-C18:0)  (cytosol)

21. phosphatidylglycerol phosphate phosphatase (n-C18:0) (PGPP180), EC 3.1.3.27
   H2O + Phosphatidylglycerophosphate (dioctadecanoyl, n-C18:0) → Phosphatidylglycerol (dioctadecanoyl, n-C18:0) + phosphate  (cytosol)

22. stearoyl-cardiolipin synthase (CLPNS180)
   2 Phosphatidylglycerol (dioctadecanoyl, n-C18:0) ⇌ cardiolipin (tetraoctadecanoyl, n-C18:0) + Glycerol  (cytosol)
   Genes: g.3278.peg.2499 or g.3278.peg.2016

23. myristoyl-cardiolipin synthase (CLPNS140)
   2 Phosphatidylglycerol (ditetradecanoyl, n-C14:0) ⇌ cardiolipin (tetratetradecanoyl, n-C14:0) + Glycerol  (cytosol)
   Genes: g.3278.peg.2016 or g.3278.peg.2499

24. palmitoyl-cardiolipin synthase (CLPNS160)
   2 Phosphatidylglycerol (dihexadecanoyl, n-C16:0) ⇌ cardiolipin (tetrahexadecanoyl, n-C16:0) + Glycerol  (cytosol)
   Genes: g.3278.peg.2016 or g.3278.peg.2499

25. anteisopentadecanoyl-cardiolipin synthase (CLPNSAI15)
   2 Phosphatidylglycerol (12-methyl-tetradecanoyl, anteiso-C15) ⇌ cardiolipin (12-methyl-tetradecanoyl, anteiso-C15) + Glycerol  (cytosol)
   Genes: g.3278.peg.2499 or g.3278.peg.2016

26. anteisoheptadecanoyl-cardiolipin synthase (CLPNSAI17)
   2 Phosphatidylglycerol (14-methyl-hexadecanoyl, anteiso-C17) ⇌ cardiolipin (14-methyl-hexadecanoyl, anteiso-C17) + Glycerol  (cytosol)
   Genes: g.3278.peg.2499 or g.3278.peg.2016

27. isotetradecanoyl-cardiolipin synthase (CLPNSI14)
   2 Phosphatidylglycerol (12-methyltridecanoyl, iso-C14) ⇌ cardiolipin (12-methyl-tridecanoyl, iso-C14) + Glycerol  (cytosol)
   Genes: g.3278.peg.2016 or g.3278.peg.2499

28. isopentadecanoyl-cardiolipin synthase (CLPNSI15)
   2 Phosphatidylglycerol (13-methyltetradecanoyl, iso-C15) ⇌ cardiolipin (13-methyl-tetradecanoyl, iso-C15) + Glycerol  (cytosol)
   Genes: g.3278.peg.2499 or g.3278.peg.2016

29. isohexadecanoyl-cardiolipin synthase (CLPNSI16)
   2 Phosphatidylglycerol (14-methylpentadecanoyl, iso-C16) ⇌ cardiolipin (14-methyl-pentadecanoyl, iso-C16) + Glycerol  (cytosol)
   Genes: g.3278.peg.2016 or g.3278.peg.2499

30. isoheptadecanoyl-cardiolipin synthase (CLPNSI17)
   2 Phosphatidylglycerol (15-methyl-hexadecanoyl, iso-C17) ⇌ cardiolipin (15-methyl-hexadecanoyl, iso-C17) + Glycerol  (cytosol)
   Genes: g.3278.peg.2016 or g.3278.peg.2499

31. Phosphatidylserine syntase (n-C18:0) (PSSA180), EC 2.7.8.8
   CDP-1,2-dioctadecanoylglycerol + L-serine → CMP + H+ + phosphatidylserine (dioctadecanoyl, n-C18:0)  (cytosol)
   Genes: g.3278.peg.2633

32. Phosphatidylserine decarboxylase (n-C18:0) (PSD180), EC 4.1.1.65
   H+ + phosphatidylserine (dioctadecanoyl, n-C18:0) → CO2 + phosphatidylethanolamine (dioctadecanoyl, n-C18:0)  (cytosol)
   Genes: g.3278.peg.2957

33. palmitoyl-1-acylglycerol-3-phosphate O-acyltransferase (ACOAAGPAT160)
   1-hexadecanoyl-sn-glycerol 3-phosphate + Palmitoyl-CoA (n-C16:0CoA) → CoA + 1,2-dihexadecanoyl-sn-glycerol 3-phosphate  (cytosol)
   Genes: g.3278.peg.6

34. CDP-diacylglycerol synthetase (n-C16:0) (DASYN160), EC 2.7.7.41
   CTP + H+ + 1,2-dihexadecanoyl-sn-glycerol 3-phosphate → CDP-1,2-dihexadecanoylglycerol + Diphosphate  (cytosol)
   Genes: g.3278.peg.2138

35. Phosphatidylserine syntase (n-C16:0) (PSSA160), EC 2.7.8.8
   CDP-1,2-dihexadecanoylglycerol + L-serine → CMP + H+ + phosphatidylserine (dihexadecanoyl, n-C16:0)  (cytosol)
   Genes: g.3278.peg.2633

36. Phosphatidylserine decarboxylase (n-C16:0) (PSD160), EC 4.1.1.65
   H+ + phosphatidylserine (dihexadecanoyl, n-C16:0) → CO2 + phosphatidylethanolamine (dihexadecanoyl, n-C16:0)  (cytosol)
   Genes: g.3278.peg.2957

37. isotetradecanoyl-1-acylglycerol-3-phosphate O-acyltransferase (ACOAAGPATI14)
   1-isotetradecanoyl-sn-glycerol 3-phosphate (12-methyl-tridecanoyl, iso-C14) + fa1coa,Iso-C14:0 CoA Isotetradecanoyl-CoA → CoA + H+ + 1,2-diisotetradecanoyl-sn-glycerol 3-phosphate (12-methyl-tridecanoyl, iso-C14)  (cytosol)
   Genes: g.3278.peg.6

38. isotetradecanoyl-phosphatidate cytidylyltransferase (DASYNI14)
   CTP + H+ + 1,2-diisotetradecanoyl-sn-glycerol 3-phosphate (12-methyl-tridecanoyl, iso-C14) → CDP-1,2-diisotetradecanoylglycerol (12-methyl-tridecanoyl, iso-C14) + Diphosphate  (cytosol)
   Genes: g.3278.peg.2138

39. isotetradecanoyl-CDPdiacylglycerol-serine O-phosphatidyltransferase (PSSAI14)
   CDP-1,2-diisotetradecanoylglycerol (12-methyl-tridecanoyl, iso-C14) + L-serine → CMP + H+ + Phosphatidylserine (12-methyl-tridecanoyl, iso-C14)  (cytosol)
   Genes: g.3278.peg.2633

40. isotetradecanoyl-phosphatidylserine decarboxylase (PSDI14)
   H+ + Phosphatidylserine (12-methyl-tridecanoyl, iso-C14) → CO2 + Phosphatidylethanolamine (12-methyl-tridecanoyl, iso-C14)  (cytosol)
   Genes: g.3278.peg.2957

41. isopentadecanoyl-1-acylglycerol-3-phosphate O-acyltransferase (ACOAAGPATI15)
   1-isopentadecanoyl-sn-glycerol 3-phosphate (13-methyl-tetradecanoyl, iso-C15) + fa3coa,Iso-C15:0 CoA Isopentadecanoyl-CoA → CoA + H+ + 1,2-diisopentadecanoyl-sn-glycerol 3-phosphate (13-methyl-tetradecanoyl, iso-C15)  (cytosol)
   Genes: g.3278.peg.6

42. isopentadecanoyl-phosphatidate cytidylyltransferase (DASYNI15)
   CTP + H+ + 1,2-diisopentadecanoyl-sn-glycerol 3-phosphate (13-methyl-tetradecanoyl, iso-C15) → CDP-1,2-diisopentadecanoylglycerol (13-methyl-tetradecanoyl, iso-C15) + Diphosphate  (cytosol)
   Genes: g.3278.peg.2138

43. isopentadecanoyl-CDPdiacylglycerol-serine O-phosphatidyltransferase (PSSAI15)
   CDP-1,2-diisopentadecanoylglycerol (13-methyl-tetradecanoyl, iso-C15) + L-serine → CMP + H+ + Phosphatidylserine (13-methyl-tetradecanoyl, iso-C15)  (cytosol)
   Genes: g.3278.peg.2633

44. isopentadecanoyl-phosphatidylserine decarboxylase (PSDI15)
   H+ + Phosphatidylserine (13-methyl-tetradecanoyl, iso-C15) → CO2 + Phosphatidylethanolamine (13-methyl-tetradecanoyl, iso-C15)  (cytosol)
   Genes: g.3278.peg.2957

45. isoheptadecanoyl-1-acylglycerol-3-phosphate O-acyltransferase (ACOAAGPATI17)
   1-isoheptadecanoyl-sn-glycerol 3-phosphate (15-methyl-hexadecanoyl, iso-C17) + fa11coa, Iso-C17:0 CoA Isoheptadecanoyl-CoA → CoA + 1,2-diisoheptadecanoyl-sn-glycerol 3-phosphate (15-methyl-hexadecanoyl, iso-C17)  (cytosol)
   Genes: g.3278.peg.6

46. isoheptadecanoyl-phosphatidate cytidylyltransferase (DASYNI17)
   CTP + H+ + 1,2-diisoheptadecanoyl-sn-glycerol 3-phosphate (15-methyl-hexadecanoyl, iso-C17) → CDP-1,2-diisoheptadecanoylglycerol (15-methyl-hexadecanoyl, iso-C17) + Diphosphate  (cytosol)
   Genes: g.3278.peg.2138

47. isoheptadecanoyl-CDPdiacylglycerolsn-glycerol-3-phosphate 3-phosphatidyltransferase (PGSAI17)
   CDP-1,2-diisoheptadecanoylglycerol (15-methyl-hexadecanoyl, iso-C17) + Glycerol 3-phosphate → CMP + H+ + Phosphatidylglycerophosphate (15-methyl-hexadecanoyl, iso-C17)  (cytosol)
   Genes: unknown gene

48. isoheptadecanoyl-Phosphatidylglycerophosphate phosphohydrolase (PGPPI17)
   H2O + Phosphatidylglycerophosphate (15-methyl-hexadecanoyl, iso-C17) → Phosphatidylglycerol (15-methyl-hexadecanoyl, iso-C17) + phosphate  (cytosol)
   Genes: unknown gene

49. isoheptadecanoyl-CDPdiacylglycerol-serine O-phosphatidyltransferase (PSSAI17)
   CDP-1,2-diisoheptadecanoylglycerol (15-methyl-hexadecanoyl, iso-C17) + L-serine → CMP + H+ + Phosphatidylserine (15-methyl-hexadecanoyl, iso-C17)  (cytosol)
   Genes: g.3278.peg.2633

50. isoheptadecanoyl-phosphatidylserine decarboxylase (PSDI17)
   H+ + Phosphatidylserine (15-methyl-hexadecanoyl, iso-C17) → CO2 + Phosphatidylethanolamine (15-methyl-hexadecanoyl, iso-C17)  (cytosol)
   Genes: g.3278.peg.2957

51. isoheptadecanoyl-glycerol-3-phosphate O-acyltransferase (G3PATI17)
   Glycerol 3-phosphate + fa11coa, Iso-C17:0 CoA Isoheptadecanoyl-CoA → 1-isoheptadecanoyl-sn-glycerol 3-phosphate (15-methyl-hexadecanoyl, iso-C17) + CoA  (cytosol)
   Genes: unknown gene

52. isohexadecanoyl-1-acylglycerol-3-phosphate O-acyltransferase (ACOAAGPATI16)
   1-isohexadecanoyl-sn-glycerol 3-phosphate (14-methyl-pentadecanoyl, iso-C16) + fa6coa,Iso-C16:0 CoA Isohexadecanoyl-CoA → CoA + H+ + 1,2-diisohexadecanoyl-sn-glycerol 3-phosphate (14-methyl-pentadecanoyl, iso-C16)  (cytosol)
   Genes: g.3278.peg.6

53. isohexadecanoyl-phosphatidate cytidylyltransferase (DASYNI16)
   CTP + H+ + 1,2-diisohexadecanoyl-sn-glycerol 3-phosphate (14-methyl-pentadecanoyl, iso-C16) → CDP-1,2-diisohexadecanoylglycerol (14-methyl-pentadecanoyl, iso-C16) + Diphosphate  (cytosol)
   Genes: g.3278.peg.2138

54. isohexadecanoyl-CDPdiacylglycerol-serine O-phosphatidyltransferase (PSSAI16)
   CDP-1,2-diisohexadecanoylglycerol (14-methyl-pentadecanoyl, iso-C16) + L-serine → CMP + H+ + Phosphatidylserine (14-methyl-pentadecanoyl, iso-C16)  (cytosol)
   Genes: g.3278.peg.2633

55. isohexadecanoyl-phosphatidylserine decarboxylase (PSDI16)
   H+ + Phosphatidylserine (14-methyl-pentadecanoyl, iso-C16) → CO2 + Phosphatidylethanolamine (14-methyl-pentadecanoyl, iso-C16)  (cytosol)
   Genes: g.3278.peg.2957

56. anteisopentadecanoyl-1-acylglycerol-3-phosphate O-acyltransferase (ACOAAGPATAI15)
   1-anteisopentadecanoyl-sn-glycerol 3-phosphate (12-methyl-tetradecanoyl, anteiso-C15) + fa4coa,Anteiso-C15:0 CoA Anteisopentadecanoyl-CoA → CoA + H+ + 1,2-dianteisopentadecanoyl-sn-glycerol 3-phosphate (12-methyl-tetradecanoyl, anteiso-C15)  (cytosol)
   Genes: g.3278.peg.6

57. anteisopentadecanoyl-phosphatidate cytidylyltransferase (DASYNAI15)
   CTP + H+ + 1,2-dianteisopentadecanoyl-sn-glycerol 3-phosphate (12-methyl-tetradecanoyl, anteiso-C15) → CDP-1,2-dianteisopentadecanoylglycerol (12-methyl-tetradecanoyl, anteiso-C15) + Diphosphate  (cytosol)
   Genes: g.3278.peg.2138

58. anteisopentadecanoyl-CDPdiacylglycerol-serine O-phosphatidyltransferase (PSSAAI15)
   CDP-1,2-dianteisopentadecanoylglycerol (12-methyl-tetradecanoyl, anteiso-C15) + L-serine → CMP + H+ + Phosphatidylserine (12-methyl-tetradecanoyl, anteiso-C15)  (cytosol)
   Genes: g.3278.peg.2633

59. anteisopentadecanoyl-phosphatidylserine decarboxylase (PSDAI15)
   H+ + Phosphatidylserine (12-methyl-tetradecanoyl, anteiso-C15) → CO2 + Phosphatidylethanolamine (12-methyl-tetradecanoyl, anteiso-C15)  (cytosol)
   Genes: g.3278.peg.2957

60. anteisoheptadecanoyl-1-acylglycerol-3-phosphate O-acyltransferase (ACOAAGPATAI17)
   1-anteisoheptadecanoyl-sn-glycerol 3-phosphate (14-methyl-hexadecanoyl, anteiso-C17) + fa12coa,Anteiso-C17:0 CoA Anteisoheptadecanoyl-CoA → CoA + 1,2-dianteisoheptadecanoyl-sn-glycerol 3-phosphate (14-methyl-hexadecanoyl, anteiso-C17)  (cytosol)
   Genes: g.3278.peg.6

61. anteisoheptadecanoyl-phosphatidate cytidylyltransferase (DASYNAI17)
   CTP + H+ + 1,2-dianteisoheptadecanoyl-sn-glycerol 3-phosphate (14-methyl-hexadecanoyl, anteiso-C17) → CDP-1,2-dianteisoheptadecanoylglycerol (14-methyl-hexadecanoyl, anteiso-C17) + Diphosphate  (cytosol)
   Genes: g.3278.peg.2138

62. anteisoheptadecanoyl-CDPdiacylglycerolsn-glycerol-3-phosphate 3-phosphatidyltransferase (PGSAAI17)
   CDP-1,2-dianteisoheptadecanoylglycerol (14-methyl-hexadecanoyl, anteiso-C17) + Glycerol 3-phosphate → CMP + H+ + Phosphatidylglycerophosphate (14-methyl-hexadecanoyl, anteiso-C17)  (cytosol)
   Genes: unknown gene

63. anteisoheptadecanoyl-Phosphatidylglycerophosphate phosphohydrolase (PGPPAI17)
   H2O + Phosphatidylglycerophosphate (14-methyl-hexadecanoyl, anteiso-C17) → Phosphatidylglycerol (14-methyl-hexadecanoyl, anteiso-C17) + phosphate  (cytosol)
   Genes: unknown gene

64. anteisoheptadecanoyl-CDPdiacylglycerol-serine O-phosphatidyltransferase (PSSAAI17)
   CDP-1,2-dianteisoheptadecanoylglycerol (14-methyl-hexadecanoyl, anteiso-C17) + L-serine → CMP + H+ + Phosphatidylserine (14-methyl-hexadecanoyl, anteiso-C17)  (cytosol)
   Genes: g.3278.peg.2633

65. anteisoheptadecanoyl-phosphatidylserine decarboxylase (PSDAI17)
   H+ + Phosphatidylserine (14-methyl-hexadecanoyl, anteiso-C17) → CO2 + Phosphatidylethanolamine (14-methyl-hexadecanoyl, anteiso-C17)  (cytosol)
   Genes: g.3278.peg.2957

66. anteisoheptadecanoyl-glycerol-3-phosphate O-acyltransferase (G3PATAI17)
   fa12coa,Anteiso-C17:0 CoA Anteisoheptadecanoyl-CoA + Glycerol 3-phosphate → 1-anteisoheptadecanoyl-sn-glycerol 3-phosphate (14-methyl-hexadecanoyl, anteiso-C17) + CoA  (cytosol)
   Genes: unknown gene

67. CDP-diacylglycerol synthetase (n-C12:0) (DASYN120), EC 2.7.7.41
   CTP + H+ + 1,2-didodecanoyl-sn-glycerol 3-phosphate → CDP-1,2-didodecanoylglycerol + Diphosphate  (cytosol)
   Genes: g.3278.peg.2138

68. Phosphatidylserine syntase (n-C12:0) (PSSA120), EC 2.7.8.8
   CDP-1,2-didodecanoylglycerol + L-serine → CMP + H+ + phosphatidylserine (didodecanoyl, n-C12:0)  (cytosol)
   Genes: g.3278.peg.2633

69. Phosphatidylserine decarboxylase (n-C12:0) (PSD120), EC 4.1.1.65
   H+ + phosphatidylserine (didodecanoyl, n-C12:0) → CO2 + phosphatidylethanolamine (didodecanoyl, n-C12:0)  (cytosol)
   Genes: g.3278.peg.2957

70. 1-tetradec-7-enoyl-sn-glycerol 3-phosphate O-acyltransferase (n-C14:1) (AGPAT141), EC 2.3.1.51
   1-tetradec-7-enoyl-sn-glycerol 3-phosphate + cis-tetradec-7-enoyl-[acyl-carrier protein] (n-C14:1) → acyl carrier protein + 1,2-ditetradec-7-enoyl-sn-glycerol 3-phosphate  (cytosol)
   Genes: g.3278.peg.6

71. CDP-diacylglycerol synthetase (n-C14:1) (DASYN141), EC 2.7.7.41
   CTP + H+ + 1,2-ditetradec-7-enoyl-sn-glycerol 3-phosphate → CDP-1,2-ditetradec-7-enoylglycerol + Diphosphate  (cytosol)
   Genes: g.3278.peg.2138

72. Phosphatidylserine syntase (n-C14:1) (PSSA141)
   CDP-1,2-ditetradec-7-enoylglycerol + L-serine → CMP + H+ + phosphatidylserine (ditetradec-7-enoyl, n-C14:1)  (cytosol)
   Genes: g.3278.peg.2633

73. Phosphatidylserine decarboxylase (n-C14:1) (PSD141)
   H+ + phosphatidylserine (ditetradec-7-enoyl, n-C14:1) → CO2 + phosphatidylethanolamine (ditetradec-7-enoyl, n-C14:1)  (cytosol)
   Genes: g.3278.peg.2957

74. 1-hexadecanoyl-sn-glycerol 3-phosphate O-acyltransferase (n-C16:0) (AGPAT160), EC 2.3.1.51
   1-hexadecanoyl-sn-glycerol 3-phosphate + Palmitoyl-ACP (n-C16:0ACP) → acyl carrier protein + 1,2-dihexadecanoyl-sn-glycerol 3-phosphate  (cytosol)
   Genes: g.3278.peg.6

75. 1-hexadec-7-enoyl-sn-glycerol 3-phosphate O-acyltransferase (n-C16:1) (AGPAT161), EC 2.3.1.51
   1-hexadec-9-enoyl-sn-glycerol 3-phosphate + cis-hexadec-9-enoyl-[acyl-carrier protein] (n-C16:1) → acyl carrier protein + 1,2-dihexadec-9-enoyl-sn-glycerol 3-phosphate  (cytosol)
   Genes: g.3278.peg.6

76. CDP-diacylglycerol synthetase (n-C16:1) (DASYN161), EC 2.7.7.41
   CTP + H+ + 1,2-dihexadec-9-enoyl-sn-glycerol 3-phosphate → CDP-1,2-dihexadec-9-enoylglycerol + Diphosphate  (cytosol)
   Genes: g.3278.peg.2138

77. Phosphatidylserine syntase (n-C16:1) (PSSA161), EC 2.7.8.8
   CDP-1,2-dihexadec-9-enoylglycerol + L-serine → CMP + H+ + phosphatidylserine (dihexadec-9-enoyl, n-C16:1)  (cytosol)
   Genes: g.3278.peg.2633

78. Phosphatidylserine decarboxylase (n-C16:1) (PSD161), EC 4.1.1.65
   H+ + phosphatidylserine (dihexadec-9-enoyl, n-C16:1) → CO2 + phosphatidylethanolamine (dihexadec-9enoyl, n-C16:1)  (cytosol)
   Genes: g.3278.peg.2957

79. 1-octadec-7-enoyl-sn-glycerol 3-phosphate O-acyltransferase (n-C18:1) (AGPAT181), EC 2.3.1.51
   1-octadec-11-enoyl-sn-glycerol 3-phosphate + cis-octadec-11-enoyl-[acyl-carrier protein] (n-C18:1) → acyl carrier protein + 1,2-dioctadec-11-enoyl-sn-glycerol 3-phosphate  (cytosol)
   Genes: g.3278.peg.6

80. CDP-diacylglycerol synthetase (n-C18:1) (DASYN181), EC 2.7.7.41
   CTP + H+ + 1,2-dioctadec-11-enoyl-sn-glycerol 3-phosphate → CDP-1,2-dioctadec-11-enoylglycerol + Diphosphate  (cytosol)
   Genes: g.3278.peg.2138

81. Phosphatidylserine syntase (n-C18:1) (PSSA181), EC 2.7.8.8
   CDP-1,2-dioctadec-11-enoylglycerol + L-serine → CMP + H+ + phosphatidylserine (dioctadec-11-enoyl, n-C18:1)  (cytosol)
   Genes: g.3278.peg.2633

82. Phosphatidylserine decarboxylase (n-C18:1) (PSD181), EC 4.1.1.65
   H+ + phosphatidylserine (dioctadec-11-enoyl, n-C18:1) → CO2 + phosphatidylethanolamine (dioctadec-11-enoyl, n-C18:1)  (cytosol)
   Genes: g.3278.peg.2957

83. Glycerophosphodiester Phosphodiesterase (Glycerophosphocholine) (GPDDA1), EC 3.1.4.2, 3.1.4.46
   sn-Glycero-3-phosphocholine + H2O → Choline + Glycerol 3-phosphate + H+  (cytosol)
   Genes: g.3278.peg.1499 or g.3278.peg.1603

84. glycerol-3-phosphate acyltransferase (C14:0) (G3PAT140), EC 2.3.1.15
   Glycerol 3-phosphate + Myristoyl-ACP (n-C14:0ACP) → 1-tetradecanoyl-sn-glycerol 3-phosphate + acyl carrier protein  (cytosol)

85. 1-tetradecanoyl-sn-glycerol 3-phosphate O-acyltransferase (n-C14:0) (AGPAT140), EC 2.3.1.51
   1-tetradecanoyl-sn-glycerol 3-phosphate + Myristoyl-ACP (n-C14:0ACP) → acyl carrier protein + 1,2-ditetradecanoyl-sn-glycerol 3-phosphate  (cytosol)
   Genes: g.3278.peg.6

86. glycerol-3-phosphate acyltransferase (C18:0) (G3PAT180), EC 2.3.1.15
   Glycerol 3-phosphate + Octadecanoyl-ACP (n-C18:0ACP) → 1-octadecanoyl-sn-glycerol 3-phosphate + acyl carrier protein  (cytosol)

87. 1-octadecanoyl-sn-glycerol 3-phosphate O-acyltransferase (n-C18:0) (AGPAT180), EC 2.3.1.51
   1-octadecanoyl-sn-glycerol 3-phosphate + Octadecanoyl-ACP (n-C18:0ACP) → acyl carrier protein + 1,2-dioctadecanoyl-sn-glycerol 3-phosphate  (cytosol)
   Genes: g.3278.peg.6

88. Glycerol-3-Phosphate Dehydrogenase (NAD) (G3PD1), EC 1.1.1.8, 1.1.1.94
   Glycerol 3-phosphate + NAD+ ⇌ Dihydroxyacetone phosphate + H+ + NADH  (cytosol)
   Genes: g.3278.peg.1026 or g.3278.peg.1026

89. Alkaline Phosphatase (ALKP), EC 3.1.3, 3.1.3.1, 3.1.3.2
   Dihydroxyacetone phosphate + H2O → glycerone + phosphate  (cytosol)
   Genes: g.3278.peg.1091 or g.3278.peg.20

90. glycerol-3-phosphate dehydrogenase (NADP) (G3PD2), EC 1.1.1.94
   Glycerol 3-phosphate + NADP+ ⇌ Dihydroxyacetone phosphate + H+ + NADPH  (cytosol)
   Genes: g.3278.peg.1026 or g.3278.peg.1026

91. Glycerophosphodiester phosphodiesterase (Glycerophosphoethanolamine) (GPDDA2), EC 3.1.4.2, 3.1.4.46
   sn-Glycero-3-phosphoethanolamine + H2O → Ethanolamine + Glycerol 3-phosphate + H+  (cytosol)
   Genes: g.3278.peg.1603 or g.3278.peg.1499

92. Glycerophosphodiester phosphodiesterase (Glycerophosphoglycerol) (GPDDA4), EC 3.1.4.46
   Glycerophosphoglycerol + H2O → Glycerol 3-phosphate + Glycerol + H+  (cytosol)
   Genes: g.3278.peg.1603 or g.3278.peg.1499

93. Phosphoethanolamine Cytidyltransferase (PETHCT), EC 2.7.7.14
   CTP + O-phosphonatoethanaminium(1-) + H+ → CDP-ethanolamine(1-) + Diphosphate  (cytosol)
   Genes: g.3278.peg.3001

Genes: g.3278.peg.2450, g.3278.peg.6, g.3278.peg.1091, g.3278.peg.20, g.3278.peg.2016, g.3278.peg.2499, g.3278.peg.2138, g.3278.peg.1026, g.3278.peg.1499, g.3278.peg.1603, g.3278.peg.3001, g.3278.peg.2957, g.3278.peg.2633